One subsystem of AGORA2 Salmonella enterica subsp enterica serovar Typhimurium str STm2, a genome-scale metabolic model of Salmonella enterica subsp enterica serovar Typhimurium str STm2, version 2.01: 13 reactions and 13 genes.

1. adenylsuccinate lyase, EC 4.3.2.2
   N6-(1,2-Dicarboxyethyl)-AMP ⇌ AMP + Fumarate  (cytosol)
   Genes: (B572_RS10340 or WP_000423763.1) or (B572_RS10340 or WP_000423763.1)

2. adenylosuccinate lyase, EC 4.3.2.2
   (S)-2-[5-Amino-1-(5-phospho-D-ribosyl)imidazole-4-carboxamido]succinate ⇌ 5-Amino-1-(5-Phospho-D-ribosyl)imidazole-4-carboxamide + Fumarate  (cytosol)
   Genes: (WP_000423763.1 or B572_RS10340) or (WP_000423763.1 or B572_RS10340)

3. Phosphoribosylaminoimidazolecarboxamide Formyltransferase, EC 2.1.2.3
   10-Formyltetrahydrofolate + 5-Amino-1-(5-Phospho-D-ribosyl)imidazole-4-carboxamide ⇌ 5-Formamido-1-(5-phospho-D-ribosyl)imidazole-4-carboxamide + 5,6,7,8-Tetrahydrofolate  (cytosol)
   Genes: 1218144.3.4290_12.peg

4. IMP Cyclohydrolase, EC 2.1.2.3, 3.5.4.10
   H2O + IMP ⇌ 5-Formamido-1-(5-phospho-D-ribosyl)imidazole-4-carboxamide  (cytosol)
   Genes: 1218144.3.4290_12.peg

5. Glutamine Phosphoribosyldiphosphate Amidotransferase, EC 2.4.2.14
   L-glutamine + H2O + 5-Phospho-alpha-D-ribose 1-diphosphate → L-glutamate + Diphosphate + 5-Phospho-beta-D-ribosylamine  (cytosol)
   Genes: 1218144.3.2514.peg

6. phosphoribosylglycinamide synthetase, EC 6.3.4.13
   ATP + Glycine + 5-Phospho-beta-D-ribosylamine → ADP + N1-(5-Phospho-D-ribosyl)glycinamide + H+ + phosphate  (cytosol)
   Genes: 1218144.3.4289.peg

7. phosphoribosylglycinamide formyltransferase, irreversible, EC 2.1.2.2
   10-Formyltetrahydrofolate + N1-(5-Phospho-D-ribosyl)glycinamide → N2-Formyl-N1-(5-phospho-D-ribosyl)glycinamide + H+ + 5,6,7,8-Tetrahydrofolate  (cytosol)
   Genes: 1218144.3.2655_3.peg

8. Phosphoribosylformylglycinamidine Synthase, EC 6.3.5.3
   ATP + N2-Formyl-N1-(5-phospho-D-ribosyl)glycinamide + L-glutamine + H2O → ADP + 2-(Formamido)-N1-(5-phospho-D-ribosyl)acetamidine + L-glutamate + H+ + phosphate  (cytosol)
   Genes: 1218144.3.2728_5_6.peg or 1218144.3.2728_5_6.peg

9. phosphoribosylaminoimidazole synthase, EC 6.3.3.1
   ATP + 2-(Formamido)-N1-(5-phospho-D-ribosyl)acetamidine → ADP + 5-amino-1-(5-phospho-D-ribosyl)imidazole + 2 H+ + phosphate  (cytosol)
   Genes: 1218144.3.2654_8.peg

10. Phosphoribosylaminoimidazole carboxylase, EC 4.1.1.21
   5-amino-1-(5-phospho-D-ribosyl)imidazole + ATP + Bicarbonate → 5-amino-1-(5-phospho-D-ribosyl)imidazole-4-carboxylate + ADP + H+ + phosphate  (cytosol)
   Genes: 1218144.3.589_15.peg

11. phosphoribosylaminoimidazolesuccinocarboxamide synthase, EC 6.3.2.6
   5-amino-1-(5-phospho-D-ribosyl)imidazole-4-carboxylate + L-aspartate + ATP → (S)-2-[5-Amino-1-(5-phospho-D-ribosyl)imidazole-4-carboxamido]succinate + ADP + H+ + phosphate  (cytosol)
   Genes: 1218144.3.2641_10.peg

12. GAR transformylase-T, EC 2.1.2.-
   ATP + Formate + N1-(5-Phospho-D-ribosyl)glycinamide → ADP + N2-Formyl-N1-(5-phospho-D-ribosyl)glycinamide + H+ + phosphate  (cytosol)
   Genes: B572_RS20025 or WP_000173431.1

13. Insosine Kinase, EC 2.7.1.73
   ATP + Inosine → ADP + H+ + IMP  (cytosol)
   Genes: B572_RS01370

Genes: B572_RS10340, WP_000423763.1, 1218144.3.4290_12.peg, 1218144.3.589_15.peg, 1218144.3.2655_3.peg, B572_RS20025, WP_000173431.1, 1218144.3.2514.peg, B572_RS01370, 1218144.3.4289.peg, 1218144.3.2654_8.peg, 1218144.3.2641_10.peg, 1218144.3.2728_5_6.peg

Subsystem: Purine synthesis